Geraniol degradation in Secundilactobacillus collinoides DSM 20515 = JCM 1123
Subsystem of Lactobacillus collinoides DSM 20515 = JCM 1123 (Tjmoutinho/Lactobacillus), a genome-scale metabolic model of Secundilactobacillus collinoides DSM 20515 = JCM 1123. It holds 5 reactions and 8 genes.
The model file names no subsystems; reactions are grouped by the subsystem or pathway that their identifiers have in BiGG, VMH, KEGG or MetaCyc, so a group may be only a fragment of its pathway.

- H2O + NAD + Geranial <=> NADH + 2 H+ + Geranic acid in the cytosol. rxn07875 (EC 1.2.1.-, 1.2.1.86), encoded by 1423733_._3_._peg_._961.
- 3-Hydroxy-3-(4-methylpent-3-en-1-yl)glutaryl-CoA <=> Acetate + 7-Methyl-3-oxo-6-octenoyl-CoA in the cytosol. 3-hydroxy-3-(4-methylpent-3-en-1-yl)glutaryl-CoA acetate-lyase (7-methyl-3-oxooct-6-enoyl-CoA-forming) (EC 4.1.3.26, 4.1.3.4), encoded by 1423733_._3_._peg_._1474.
- H2O + NAD + (R)-(+)-Citronellal <=> NADH + 2 H+ + Citronellate in the cytosol. rxn07876 (EC 1.2.1.-), encoded by 1423733_._3_._peg_._961.
- H2O + NAD + (S)-(-)-Citronellal <=> NADH + 2 H+ + Citronellate in the cytosol. rxn07885 (EC 1.2.1.-), encoded by 1423733_._3_._peg_._961.
- NAD + 3-Hydroxy-5-methylhex-4-enoyl-CoA <=> NADH + H+ + 5-Methyl-3-oxo-4-hexenoyl-CoA in the cytosol. 3-hydroxy-5-methylhex-4-enoyl-CoA:NAD+ oxidoreductase (EC 1.1.1.35), encoded by 1423733_._3_._peg_._1633 or 1423733_._3_._peg_._1634 or 1423733_._3_._peg_._2422 or 1423733_._3_._peg_._3684 or 1423733_._3_._peg_._4290 or 1423733_._3_._peg_._4291.